AGORA 1.03 Klebsiella sp. 1_1_55: Starch and sucrose metabolism
Organism: Klebsiella sp. 1_1_55
23 reactions and 24 genes.

reaction | equation | compartment | EC | gene rule | PMID
1,4-beta-D-Glucan glucohydrolase | cellobiose + H2O => 2 D-glucose | cytosol | 3.2.1.21, 3.2.1.74 | 469608.3.peg.2980 or 469608.3.peg.3163 or 469608.3.peg.746 | -
beta-glucosidase (methyl-alpha-D-glucoside) | H2O + alpha-Methyl-D-glucoside <=> D-glucose + methanol | cytosol | - | 469608.3.peg.2980 or 469608.3.peg.3163 or 469608.3.peg.746 | -
beta-glucosidase | H2O + beta-Methylglucoside <=> D-glucose + methanol | cytosol | - | 469608.3.peg.2980 or 469608.3.peg.3163 or 469608.3.peg.746 | -
1,4-beta-D-Glucan glucohydrolase, reversible | cellobiose + H2O <=> 2 beta D-glucose | cytosol | - | 469608.3.peg.1619 or 469608.3.peg.2980 or 469608.3.peg.3163 or 469608.3.peg.746 | -
beta-fructofuranosidase | H2O + Sucrose 6-phosphate => D-Fructose + D-Glucose 6-phosphate | cytosol | 3.2.1.26 | 469608.3.peg.2568 or 469608.3.peg.3175 | -
alpha,alpha-trehalose-phosphate synthase (UDP-forming) | D-Glucose 6-phosphate + UDPglucose => H+ + alpha,alpha-Trehalose 6-phosphate + UDP | cytosol | 2.4.1.15 | 469608.3.peg.276 | -
trehalose-6-phosphate hydrolase | H2O + alpha,alpha-Trehalose 6-phosphate => D-Glucose 6-phosphate + D-glucose | cytosol | 3.2.1.122, 3.2.1.93 | 469608.3.peg.3998 | -
trehalose-phosphatase | H2O + alpha,alpha-Trehalose 6-phosphate => phosphate + Trehalose | cytosol | 3.1.3.12 | 469608.3.peg.275 | -
maltose trehalose isomerase | Trehalose <=> Maltose | cytosol | 5.4.99.16 | 469608.3.peg.869 | -
Amylomaltase (maltotriose) | Maltose + maltotriose => D-glucose + Maltotetraose | cytosol | 2.4.1.25 | 469608.3.peg.3816 | -
Amylomaltase (maltotetraose) | Maltose + Maltotetraose => D-glucose + maltopentaose | cytosol | 2.4.1.25 | 469608.3.peg.3816 | -
Amylomaltase (maltopentaose) | Maltose + maltopentaose => D-glucose + Maltohexaose | cytosol | 2.4.1.25 | 469608.3.peg.3816 | -
Amylomaltase (maltohexaose) | Maltose + Maltohexaose => D-glucose + maltoheptaose | cytosol | 2.4.1.25 | 469608.3.peg.3816 | -
Maltodextrin phosphorylase (maltoheptaose) | maltoheptaose + phosphate <=> D-Glucose 1-phosphate + Maltohexaose | cytosol | 2.4.1.1 | 469608.3.peg.3815 | -
Glycogen phosphorylase | Glycogen + H+ + phosphate <=> D-Glucose 1-phosphate + glycogen(n-1) | cytosol | - | 469608.3.peg.2089 or 469608.3.peg.3808 or 469608.3.peg.3815 | -
Maltodextrin phosphorylase (maltopentaose) | maltopentaose + phosphate <=> D-Glucose 1-phosphate + Maltotetraose | cytosol | 2.4.1.1 | 469608.3.peg.3815 | -
Maltodextrin phosphorylase (maltohexaose) | Maltohexaose + phosphate <=> D-Glucose 1-phosphate + maltopentaose | cytosol | 2.4.1.1 | 469608.3.peg.3815 | -
Glycogen synthase ADPGlc | ADP alpha-D-glucoside(2-) + glycogen(n-1) <=> ADP + Glycogen | cytosol | - | 469608.3.peg.3807 | -
Alpha-Glucosidase | H2O + Maltose => 2 D-glucose | cytosol | 3.2.1.20 | 469608.3.peg.1945 or 469608.3.peg.2393 | -
maltose O-acetyltransferase | Acetyl-CoA + Maltose <=> Acetyl-maltose + CoA | cytosol | 2.3.1.79 | 469608.3.peg.2491 | -
Alpha, Alpha-Trehalase | H2O + Trehalose => 2 D-glucose | cytosol | 3.2.1.28 | 469608.3.peg.3724 or 469608.3.peg.374 | -
maltose-6-phosphate hydrolase | H2O + Maltose 6-phosphate => D-Glucose 6-phosphate + D-glucose | cytosol | - | 469608.3.peg.1198 or 469608.3.peg.3517 or 469608.3.peg.3579 | -
UDPglucose Pyrophosphohydrolase | H2O + UDPglucose => D-Glucose 1-phosphate + 2 H+ + UMP | cytosol | 3.6.1.45, 3.6.1.8, 3.6.1.9 | 469608.3.peg.2512 | -

Genes: 469608.3.peg.3816, 469608.3.peg.2980, 469608.3.peg.3163, 469608.3.peg.746, 469608.3.peg.1619, 469608.3.peg.2568, 469608.3.peg.3175, 469608.3.peg.2089, 469608.3.peg.3808, 469608.3.peg.3815, 469608.3.peg.3807, 469608.3.peg.1945, 469608.3.peg.2393, 469608.3.peg.1198, 469608.3.peg.3517, 469608.3.peg.3579, 469608.3.peg.2491, 469608.3.peg.869, 469608.3.peg.3998, 469608.3.peg.275, 469608.3.peg.276, 469608.3.peg.3724, 469608.3.peg.374, 469608.3.peg.2512